Path2Models BMID000000140523: Chloroalkane and chloroalkene degradation
Organism: Corynebacterium diphtheriae (strain ATCC 27012 / C7 (beta))
2 reactions and 1 gene.
The model assigns no subsystems; reactions are grouped by the KEGG pathway of their KEGG reaction, so a group may be only a fragment of its pathway. Arrows are two-way because the pipeline did not curate directions.

- H(+) + NADH(2-) + trans-3-Chloroallyl aldehyde <-> 3-chloroprop-2-en-1-ol + NAD(+) in the intracellular. trans-3-Chloro-2-propene-1-ol:NAD+ oxidoreductase (EC 1.1.1.1), encoded by CDC7B_2086. KEGG R05233.
- H(+) + NADH(2-) + cis-3-Chloroallyl aldehyde <-> cis-3-chloroprop-2-en-1-ol + NAD(+) in the intracellular. cis-3-chloro-2-propene-1-ol:NAD+ oxidoreductase (EC 1.1.1.1), encoded by CDC7B_2086. KEGG R05234.